# Cardiolipin Biosynthesis CL(16:0/18:1(9Z)/20:4(5Z,8Z,11Z,14Z)/18:1(11Z)) (SMP0068693, PW069706)

Organism: Mus musculus
Category: Metabolic

## Summary
Cardiolipin (CL) is an important component of the inner mitochondrial membrane where it constitutes about 20% of the total lipid composition. It is essential for the optimal function of numerous enzymes that are involved in mitochondrial energy metabolism (Wikipedia). Cardiolipin biosynthesis occurs mainly in the mitochondria, but there also exists an alternative synthesis route for CDP-diacylglycerol that takes place in the endoplasmic reticulum. This second route may supplement this pathway. All membrane-localized enzymes are coloured dark green in the image. First, dihydroxyacetone phosphate (or glycerone phosphate) from glycolysis is used by the cytosolic enzyme glycerol-3-phosphate dehydrogenase [NAD(+)] to synthesize sn-glycerol 3-phosphate. Second, the mitochondrial outer membrane enzyme glycerol-3-phosphate acyltransferase esterifies an acyl-group to the sn-1 position of sn-glycerol 3-phosphate to form 1-acyl-sn-glycerol 3-phosphate (lysophosphatidic acid or LPA). Third, the enzyme 1-acyl-sn-glycerol-3-phosphate acyltransferase converts LPA into phosphatidic acid (PA or 1,2-diacyl-sn-glycerol 3-phosphate) by esterifying an acyl-group to the sn-2 position of the glycerol backbone. PA is then transferred to the inner mitochondrial membrane to continue cardiolipin synthesis. Fourth, magnesium-dependent phosphatidate cytidylyltransferase catalyzes the conversion of PA into CDP-diacylglycerol. Fifth, CDP-diacylglycerol--glycerol-3-phosphate 3-phosphatidyltransferase synthesizes phosphatidylglycerophosphate (PGP). Sixth, phosphatidylglycerophosphatase and protein-tyrosine phosphatase dephosphorylates PGP to form phosphatidylglycerol (PG). Last, cardiolipin synthase catalyzes the synthesis of cardiolipin by transferring a phosphatidyl group from a second CDP-diacylglycerol to PG. It requires a divalent metal cation cofactor.

## Reactions
1. NADH + Dihydroxyacetone phosphate + Hydrogen Ion => NAD + Glycerol 3-phosphate; enzyme: Glycerol-3-phosphate dehydrogenase [NAD(+)], cytoplasmic (Gpd1)
2. Palmityl-CoA + Glycerol 3-phosphate => Coenzyme A + LPA(16:0/0:0); enzyme: Glycerol-3-phosphate acyltransferase 1, mitochondrial (Gpam)
3. Oleoyl-CoA + LPA(16:0/0:0) => Coenzyme A + PA(16:0/18:1(9Z)); enzyme: 1-acyl-sn-glycerol-3-phosphate acyltransferase epsilon (Agpat5)
4. Transport: PA(16:0/18:1(9Z)) [Mitochondrial Outer Membrane] => PA(16:0/18:1(9Z)) [Mitochondrial Inner Membrane]
5. PA(16:0/18:1(9Z)) + Cytidine triphosphate => CDP-DG(16:0/18:1(9Z)) + Pyrophosphate; enzyme: Phosphatidate cytidylyltransferase 2 (Cds2); EC 2.7.7.41
6. CDP-DG(16:0/18:1(9Z)) + Glycerol 3-phosphate => Cytidine monophosphate + PGP(16:0/18:1(9Z)); enzyme: CDP-diacylglycerol--glycerol-3-phosphate 3-phosphatidyltransferase, mitochondrial (Pgs1); EC 2.7.8.5
7. Water + PGP(16:0/18:1(9Z)) => PG(16:0/18:1(9Z)) + Phosphate; enzyme: Phosphatidylglycerophosphatase and protein-tyrosine phosphatase 1 (Ptpmt1)
8. CDP-DG(20:4(5Z,8Z,11Z,14Z)/18:1(11Z)) + PG(16:0/18:1(9Z)) => Cytidine monophosphate + CL(16:0/18:1(9Z)/20:4(5Z,8Z,11Z,14Z)/18:1(11Z)); enzyme: Cardiolipin synthase (CMP-forming) (Crls1)

## Linked pathways
Glycolysis via Dihydroxyacetone phosphate

## Proteins
Glycerol-3-phosphate acyltransferase 1, mitochondrial (Gpam, Q61586); Phosphatidylglycerophosphatase and protein-tyrosine phosphatase 1 (Ptpmt1, Q66GT5); CDP-diacylglycerol--glycerol-3-phosphate 3-phosphatidyltransferase, mitochondrial (Pgs1, Q8BHF7); Phosphatidate cytidylyltransferase 2 (Cds2, Q99L43); 1-acyl-sn-glycerol-3-phosphate acyltransferase epsilon (Agpat5, Q9D1E8); Cardiolipin synthase (CMP-forming) (Crls1, Q80ZM8); Glycerol-3-phosphate dehydrogenase [NAD(+)], cytoplasmic (Gpd1, P13707)

## Metabolites
CDP-DG(16:0/18:1(9Z)); CDP-DG(20:4(5Z,8Z,11Z,14Z)/18:1(11Z)); CL(16:0/18:1(9Z)/20:4(5Z,8Z,11Z,14Z)/18:1(11Z)); Coenzyme A; Cytidine monophosphate; Cytidine triphosphate; Dihydroxyacetone phosphate; Glycerol 3-phosphate; Hydrogen Ion; LPA(16:0/0:0); NAD; NADH; Oleoyl-CoA; PA(16:0/18:1(9Z)); PG(16:0/18:1(9Z)); PGP(16:0/18:1(9Z)); Palmityl-CoA; Phosphate; Pyrophosphate; Water